Pathway: Pentose phosphate pathway - Arcobacter sp. 15-2
KEGG pathway arco00030
Organism: Arcobacter sp. 15-2 (Prokaryotes > Bacteria > Campylobacterota > Arcobacter)
Projected from a reference pathway through KEGG orthologs, so not all of it need apply to this organism.
Only part of this genome's gene assignments is listed here.
Class: Metabolism > Carbohydrate metabolism

Reactions:
- alpha-D-Ribose 1-phosphate <=> D-Ribose 5-phosphate (R01057, EC 5.4.2.2). Catalysed by phosphoglucomutase: pgm (ALC152_17390).
